1952283.0 (lanl/friendlyNets): Amino sugar and nucleotide sugar metabolism
Organism: Ruminococcaceae bacterium UBA1417
10 reactions and 10 genes.
The model file names no subsystems; reactions are grouped by the subsystem or pathway that their identifiers have in BiGG, VMH, KEGG or MetaCyc, so a group may be only a fragment of its pathway.

reaction | equation | compartment | EC | gene rule | PMID
N-Acetyl-D-glucosamine-6-phosphate amidohydrolase | N-Acetyl-D-glucosamine 6-phosphate + H2O ⇌ Acetate + D-Glucosamine phosphate | cytosol | 3.5.1.25 | MCX7658216.1 | -
D-glucosamine-6-phosphate aminohydrolase (ketol isomerizing) | H2O + D-Glucosamine phosphate → NH3 + D-fructose-6-phosphate | cytosol | 3.5.99.6 | MCX7658217.1 | -
D-Glucosamine 1-phosphate 1,6-phosphomutase | D-Glucosamine1-phosphate ⇌ D-Glucosamine phosphate | cytosol | 5.4.2.10 | MCX7657763.1 | -
UDP-N-acetylmuramate:NADP+ oxidoreductase | NADP + UDP-MurNAc ⇌ UDP-N-acetylglucosamine enolpyruvate + NADPH + H+ | cytosol | 1.1.1.158, 1.3.1.98 | MCX7657203.1 | -
Acetyl-CoA:D-glucosamine-1-phosphate N-acetyltransferase | D-Glucosamine1-phosphate + Acetyl-CoA → N-Acetyl-D-glucosamine1-phosphate + CoA + H+ | cytosol | 2.3.1.157 | (MCX7657552.1 or MCX7657553.1) and (MCX7657552.1 or MCX7657553.1) | -
UTP:N-acetyl-alpha-D-glucosamine-1-phosphate uridylyltransferase | UTP + N-Acetyl-D-glucosamine1-phosphate → PPi + UDP-N-acetylglucosamine | cytosol | 2.7.7.23 | (MCX7657552.1 or MCX7657553.1) and (MCX7657552.1 or MCX7657553.1) | -
Phosphoenolpyruvate:UDP-N-acetyl-D-glucosamine 1-carboxyvinyl-transferase | UDP-N-acetylglucosamine + Phosphoenolpyruvate → Phosphate + UDP-N-acetylglucosamine enolpyruvate | cytosol | 2.5.1.7 | MCX7658206.1 or MCX7657338.1 | -
UDP-N-acetyl-D-glucosamine 4-epimerase | UDP-N-acetylglucosamine → UDP-N-acetyl-D-galactosamine | cytosol | 5.1.3.2, 5.1.3.7 | - | -
UDP-N-acetyl-D-glucosamine 2-epimerase | UDP-N-acetylglucosamine → UDP-N-acetyl-D-mannosamine | cytosol | 5.1.3.14 | - | -
N-acetyl-D-glucosamine 2-epimerase | N-Acetyl-D-glucosamine ⇌ N-Acetyl-D-mannosamine | cytosol | 2.7.1.59, 5.1.3.8 | MCX7658876.1 or MCX7658870.1 | -